Metabolic pathways - Phaethon lepturus (White-tailed tropicbird) (part 9 of 12)
KEGG pathway plet01100
Organism: Phaethon lepturus (White-tailed tropicbird) (Eukaryotes > Animals > Birds > other Neoaves)
Genes are placed on KEGG's reference pathway by orthology. The organism may not use every step.

Further reactions:
* Sphinganine <=> Sphinganine 1-phosphate. Sphinganine 1-phosphate + H2O <=> Sphinganine + Orthophosphate (R06520, EC 3.1.3.4). Catalysed by phospholipid phosphatase: 104615872, 104617359, PLPP2, PLPP3; sphingosine-1-phosphate phosphatase 1: SGPP1 (104623680); sphingosine-1-phosphate phosphotase 2: SGPP2 (104613621).
* Phytosphingosine <=> Phytoceramide. Phytoceramide + H2O <=> Fatty acid + Phytosphingosine (R06528, EC 3.5.1.23). Catalysed by acid ceramidase: ASAH1; neutral ceramidase: ASAH2.
* N-Acylsphingosine <=> Ceramide 1-phosphate. ATP + N-Acylsphingosine <=> ADP + Ceramide 1-phosphate (R01495, EC 2.7.1.138). Catalysed by ceramide kinase: CERK (104618760).
* N-Acylsphingosine <=> Sphingosine. Acyl-CoA + Sphingosine <=> CoA + N-Acylsphingosine (R01496, EC 2.3.1.291, 2.3.1.297, 2.3.1.298, 2.3.1.299). Catalysed by sphingoid base N-stearoyltransferase: CERS1; sphingoid base N-palmitoyltransferase: CERS6, CERS5; very-long-chain ceramide synthase: 104621078, 104623334, CERS2; very-long-chain ceramide synthase / ultra-long-chain ceramide synthase: CERS3.
* Sphingosine <=> Psychosine. UDP-alpha-D-galactose + Sphingosine <=> UDP + Psychosine (R01928, EC 2.4.1.47). Catalysed by ceramide galactosyltransferase: UGT8, 104622396.
* Sphingosine <=> Sphingosine 1-phosphate. Sphingosine 1-phosphate + H2O <=> Sphingosine + Orthophosphate (R06521, EC 3.1.3.4). Catalysed by phospholipid phosphatase: 104615872, 104617359, PLPP2, PLPP3; sphingosine-1-phosphate phosphatase 1: SGPP1; sphingosine-1-phosphate phosphotase 2: SGPP2.
* Sphingosine <=> Psychosine. Psychosine + H2O <=> D-Galactose + Sphingosine (R13179, EC 3.2.1.46). Catalysed by galactosylceramidase: GALC (104622192).
* N-Acylsphingosine <=> Glucosylceramide. Glucosylceramide + H2O <=> D-Glucose + N-Acylsphingosine (R01498, EC 3.2.1.45). Catalysed by non-lysosomal glucosylceramidase: 104622076.
* N-Acylsphingosine <=> Sphingomyelin. Sphingomyelin + H2O <=> N-Acylsphingosine + Choline phosphate (R02541, EC 3.1.4.12). Catalysed by sphingomyelin phosphodiesterase 3: SMPD3 (104627807); sphingomyelin phosphodiesterase 4: SMPD4 (104620621); ectonucleotide pyrophosphatase/phosphodiesterase family member 7: ENPP7 (104616541).
* N-Acylsphingosine <=> Galactosylceramide. Galactosylceramide + H2O <=> D-Galactose + N-Acylsphingosine (R03617, EC 3.2.1.46). Catalysed by galactosylceramidase: GALC.
* Galactosylceramide <=> GM4. Galactosylceramide + N-Acetylneuraminate <=> GM4 + H2O (R04018, EC 3.2.1.18). Catalysed by sialidase-2/3/4: NEU2 (104619887), NEU4 (104623463).
* Galactosylceramide <=> Sulfatide. Sulfatide + H2O <=> Galactosylceramide + Sulfate (R04856, EC 3.1.6.8). Catalysed by arylsulfatase A: ARSA (104617453).
* N-Acylsphingosine <=> Ceramide 1-phosphate. Ceramide 1-phosphate + H2O <=> N-Acylsphingosine + Orthophosphate (R06522, EC 3.1.3.4). Catalysed by phospholipid phosphatase: 104615872, 104617359, PLPP2, PLPP3; sphingosine-1-phosphate phosphatase 1: SGPP1; sphingosine-1-phosphate phosphotase 2: SGPP2.
* N-Acylsphingosine <=> Sphingomyelin. N-Acylsphingosine + Phosphatidylcholine <=> Sphingomyelin + 1,2-Diacyl-sn-glycerol (R08969, EC 2.7.8.27). Catalysed by sphingomyelin synthase / ceramide phosphoethanolamine synthase / phosphatidylethanolamine phospholipase C: SGMS2 (104615357), SGMS1 (104623953).
* S-(Hydroxymethyl)glutathione <=> S-Formylglutathione. S-(Hydroxymethyl)glutathione + NAD+ <=> S-Formylglutathione + NADH + H+ (R06983, EC 1.1.1.284). Catalysed by S-(hydroxymethyl)glutathione dehydrogenase / alcohol dehydrogenase: ADH5.
* S-Formylglutathione <=> Formate. S-Formylglutathione + H2O <=> Formate + Glutathione (R00527, EC 3.1.2.12). Catalysed by S-formylglutathione hydrolase: ESD (104620473).
* (GlcNAc)2 (Man)5 (Asn)1 <=> (GlcNAc)3 (Man)5 (Asn)1. UDP-N-acetyl-D-glucosamine + G00012 <=> UDP + G00013 (R05983, EC 2.4.1.101). Catalysed by alpha-1,3-mannosyl-glycoprotein beta-1,2-N-acetylglucosaminyltransferase: MGAT1 (104613724).
* (GalNAc)2 (GlcA)1 (S)2 <=> DWA-2. G12336 + H2O <=> DWA-2 + N-Acetylgalactosamine 4-sulfate (R07825, EC 3.2.1.35). Catalysed by hyaluronoglucosaminidase: 104614321, 104614866, 104625552, SPAM1.
* Molybdoenzyme molybdenum cofactor <=> Thio-molybdenum cofactor. Molybdoenzyme molybdenum cofactor + L-Cysteine + Reduced acceptor + H+ <=> Thio-molybdenum cofactor + L-Alanine + H2O + Acceptor (R11583, EC 2.8.1.9). Catalysed by molybdenum cofactor sulfurtransferase: 104617391.
* Dopamine <=> 3,4-Dihydroxyphenylacetaldehyde. Dopamine + H2O + Oxygen <=> 3,4-Dihydroxyphenylacetaldehyde + Ammonia + Hydrogen peroxide (R04300, EC 1.4.3.21, 1.4.3.4). Catalysed by monoamine oxidase: 104627932, 104628001; primary-amine oxidase: 104626184, 104626185.
* Dopamine <=> 3-Methoxytyramine. S-Adenosyl-L-methionine + Dopamine <=> S-Adenosyl-L-homocysteine + 3-Methoxytyramine (R04301, EC 2.1.1.6). Catalysed by catechol O-methyltransferase: COMT (104615717).
* 3-Methoxytyramine <=> 3-Methoxy-4-hydroxyphenylacetaldehyde. 3-Methoxytyramine + H2O + Oxygen <=> 3-Methoxy-4-hydroxyphenylacetaldehyde + Hydrogen peroxide + Ammonia (R04890, EC 1.4.3.4). Catalysed by monoamine oxidase: 104627932, 104628001.
* 3-Methoxy-4-hydroxyphenylacetaldehyde <=> Homovanillate. 3-Methoxy-4-hydroxyphenylacetaldehyde + NAD+ + H2O <=> Homovanillate + NADH + H+ (R04888, EC 1.2.1.5). Catalysed by aldehyde dehydrogenase (NAD(P)+): 104619177, 104627907, 104627908.
* Homovanillate <=> 3,4-Dihydroxyphenylacetate. S-Adenosyl-L-methionine + 3,4-Dihydroxyphenylacetate <=> S-Adenosyl-L-homocysteine + Homovanillate (R03304, EC 2.1.1.6). Catalysed by catechol O-methyltransferase: COMT.
* 3-Methoxy-4-hydroxyphenylacetaldehyde <=> Homovanillate. 3-Methoxy-4-hydroxyphenylacetaldehyde + NADP+ + H2O <=> Homovanillate + NADPH + H+ (R04889, EC 1.2.1.5). Catalysed by aldehyde dehydrogenase (NAD(P)+): 104619177, 104627907, 104627908.
* gamma-L-Glutamyl-L-cysteine <=> 5-Oxoproline + L-Cysteine (R02743, EC 4.3.2.9). Catalysed by gamma-glutamylcyclotransferase: GGCT (104616011).
* Propanoate <=> Propanoyl-CoA. ATP + Propanoate + CoA <=> AMP + Diphosphate + Propanoyl-CoA (R00925, EC 6.2.1.1). Catalysed by acetyl-CoA synthetase: ACSS1, ACSS2, 104618279.
* D-Tagatose 6-phosphate <=> D-Tagatose 1,6-bisphosphate. D-Tagatose 6-phosphate + ATP <=> D-Tagatose 1,6-bisphosphate + ADP (R03236, EC 2.7.1.11). Catalysed by 6-phosphofructokinase 1: PFKP.
* D-Tagatose 6-phosphate <=> D-Tagatose 1,6-bisphosphate. CTP + D-Tagatose 6-phosphate <=> CDP + D-Tagatose 1,6-bisphosphate (R03237, EC 2.7.1.11). Catalysed by 6-phosphofructokinase 1: PFKP.
* D-Tagatose 6-phosphate <=> D-Tagatose 1,6-bisphosphate. UTP + D-Tagatose 6-phosphate <=> UDP + D-Tagatose 1,6-bisphosphate (R03238, EC 2.7.1.11). Catalysed by 6-phosphofructokinase 1: PFKP.
* D-Tagatose 6-phosphate <=> D-Tagatose 1,6-bisphosphate. ITP + D-Tagatose 6-phosphate <=> IDP + D-Tagatose 1,6-bisphosphate (R03239, EC 2.7.1.11). Catalysed by 6-phosphofructokinase 1: PFKP.
* D-myo-Inositol 1,4,5-trisphosphate <=> 1D-myo-Inositol 1,4-bisphosphate. D-myo-Inositol 1,4,5-trisphosphate + H2O <=> 1D-myo-Inositol 1,4-bisphosphate + Orthophosphate (R03394, EC 3.1.3.56). Catalysed by inositol polyphosphate 5-phosphatase INPP5J/K: INPP5J, INPP5K.
* myo-Inositol 4-phosphate <=> myo-Inositol. myo-Inositol 4-phosphate + H2O <=> myo-Inositol + Orthophosphate (R01186, EC 3.1.3.25). Catalysed by myo-inositol-1(or 4)-monophosphatase: IMPA1, IMPA2.
* D-myo-Inositol 1,4,5-trisphosphate <=> 1D-myo-Inositol 1,3,4,5-tetrakisphosphate. 1D-myo-Inositol 1,3,4,5-tetrakisphosphate + H2O <=> D-myo-Inositol 1,4,5-trisphosphate + Orthophosphate (R03434, EC 3.1.3.62). Catalysed by multiple inositol-polyphosphate phosphatase / 2,3-bisphosphoglycerate 3-phosphatase: MINPP1.
* 1D-myo-Inositol 1,3,4,5-tetrakisphosphate <=> 1D-myo-Inositol 1,3,4-trisphosphate. ATP + 1D-myo-Inositol 1,3,4-trisphosphate <=> ADP + 1D-myo-Inositol 1,3,4,5-tetrakisphosphate (R03428, EC 2.7.1.159). Catalysed by inositol-1,3,4-trisphosphate 5/6-kinase / inositol-tetrakisphosphate 1-kinase: ITPK1.
* D-myo-Inositol 1,4,5-trisphosphate <=> 1D-myo-Inositol 1,4,5,6-tetrakisphosphate. ATP + D-myo-Inositol 1,4,5-trisphosphate <=> ADP + 1D-myo-Inositol 1,4,5,6-tetrakisphosphate (R05800, EC 2.7.1.151). Catalysed by inositol-polyphosphate multikinase: IPMK.
* 1D-myo-Inositol 1,4,5,6-tetrakisphosphate <=> 1D-myo-Inositol 1,3,4,5,6-pentakisphosphate. ATP + 1D-myo-Inositol 1,4,5,6-tetrakisphosphate <=> ADP + 1D-myo-Inositol 1,3,4,5,6-pentakisphosphate (R05801, EC 2.7.1.151). Catalysed by inositol-polyphosphate multikinase: IPMK.
* 4-Aminobutyraldehyde <=> 4-Aminobutanoate. 4-Aminobutyraldehyde + NADP+ + H2O <=> 4-Aminobutanoate + NADPH + H+ (R01986, EC 1.2.1.3). Catalysed by aldehyde dehydrogenase (NAD+): ALDH2; aldehyde dehydrogenase family 9 member A1: ALDH9A1.
* 4-Aminobutyraldehyde <=> 4-Aminobutanoate. 4-Aminobutyraldehyde + NAD+ + H2O <=> 4-Aminobutanoate + NADH + H+ (R02549, EC 1.2.1.3). Catalysed by aldehyde dehydrogenase (NAD+): ALDH2; aldehyde dehydrogenase family 9 member A1: ALDH9A1.
* N-Methylputrescine <=> 1-Methylpyrrolinium. N-Methylputrescine + Oxygen + H+ <=> 1-Methylpyrrolinium + Hydrogen peroxide + Ammonia (R04027, EC 1.4.3.21). Catalysed by primary-amine oxidase: 104626184, 104626185.
* Putrescine <=> N-Acetylputrescine. Acetyl-CoA + Putrescine <=> CoA + N-Acetylputrescine (R01154, EC 2.3.1.57). Catalysed by diamine N-acetyltransferase: SAT1 (104618518).
* Spermidine <=> Spermine. S-Adenosylmethioninamine + Spermidine <=> 5'-Methylthioadenosine + Spermine (R02869, EC 2.5.1.22). Catalysed by spermine synthase: SMS (104620873).
* 5-Hydroxy-L-tryptophan <=> 5-Hydroxy-N-formylkynurenine. 5-Hydroxy-L-tryptophan + Oxygen <=> 5-Hydroxy-N-formylkynurenine (R02702, EC 1.13.11.52). Catalysed by indoleamine 2,3-dioxygenase: 104625203.
* 5-Hydroxy-N-formylkynurenine <=> 5-Hydroxykynurenine. 5-Hydroxy-N-formylkynurenine + H2O <=> 5-Hydroxykynurenine + Formate (R04911, EC 3.5.1.9). Catalysed by arylformamidase: AFMID.
* L-Noradrenaline <=> 3,4-Dihydroxymandelaldehyde. L-Noradrenaline + H2O + Oxygen <=> 3,4-Dihydroxymandelaldehyde + Ammonia + Hydrogen peroxide (R02532, EC 1.4.3.4). Catalysed by monoamine oxidase: 104627932, 104628001.
* 3,4-Dihydroxymandelaldehyde <=> L-Adrenaline. L-Adrenaline + H2O + Oxygen <=> 3,4-Dihydroxymandelaldehyde + Methylamine + Hydrogen peroxide (R02919, EC 1.4.3.4). Catalysed by monoamine oxidase: 104627932, 104628001.
* L-Adrenaline <=> L-Metanephrine. S-Adenosyl-L-methionine + L-Adrenaline <=> S-Adenosyl-L-homocysteine + L-Metanephrine (R02920, EC 2.1.1.6). Catalysed by catechol O-methyltransferase: COMT.
* L-Metanephrine <=> 3-Methoxy-4-hydroxyphenylglycolaldehyde. L-Metanephrine + H2O + Oxygen <=> 3-Methoxy-4-hydroxyphenylglycolaldehyde + Hydrogen peroxide + Methylamine (R04894, EC 1.4.3.4). Catalysed by monoamine oxidase: 104627932, 104628001.
* 3-Methoxy-4-hydroxyphenylglycolaldehyde <=> 3-Methoxy-4-hydroxymandelate. 3-Methoxy-4-hydroxyphenylglycolaldehyde + NAD+ + H2O <=> 3-Methoxy-4-hydroxymandelate + NADH + H+ (R04891, EC 1.2.1.5). Catalysed by aldehyde dehydrogenase (NAD(P)+): 104619177, 104627907, 104627908.
* 3-Methoxy-4-hydroxyphenylglycolaldehyde <=> 3-Methoxy-4-hydroxymandelate. 3-Methoxy-4-hydroxyphenylglycolaldehyde + NADP+ + H2O <=> 3-Methoxy-4-hydroxymandelate + NADPH + H+ (R04892, EC 1.2.1.5). Catalysed by aldehyde dehydrogenase (NAD(P)+): 104619177, 104627907, 104627908.
* 3,4-Dihydroxymandelaldehyde <=> 3,4-Dihydroxyphenylethyleneglycol. 3,4-Dihydroxyphenylethyleneglycol + NAD+ <=> 3,4-Dihydroxymandelaldehyde + NADH + H+ (R04880, EC 1.1.1.1). Catalysed by S-(hydroxymethyl)glutathione dehydrogenase / alcohol dehydrogenase: ADH5; alcohol dehydrogenase 1/7: 104623007, 104623008.
* 3,4-Dihydroxyphenylethyleneglycol <=> 3-Methoxy-4-hydroxyphenylethyleneglycol. S-Adenosyl-L-methionine + 3,4-Dihydroxyphenylethyleneglycol <=> S-Adenosyl-L-homocysteine + 3-Methoxy-4-hydroxyphenylethyleneglycol (R04881, EC 2.1.1.6). Catalysed by catechol O-methyltransferase: COMT.
* 3,4-Dihydroxymandelaldehyde <=> 3,4-Dihydroxymandelate. 3,4-Dihydroxymandelaldehyde + NAD+ + H2O <=> 3,4-Dihydroxymandelate + NADH + H+ (R04882, EC 1.2.1.5). Catalysed by aldehyde dehydrogenase (NAD(P)+): 104619177, 104627907, 104627908.
* 3,4-Dihydroxymandelate <=> 3-Methoxy-4-hydroxymandelate. S-Adenosyl-L-methionine + 3,4-Dihydroxymandelate <=> S-Adenosyl-L-homocysteine + 3-Methoxy-4-hydroxymandelate (R04887, EC 2.1.1.6). Catalysed by catechol O-methyltransferase: COMT.
* 3,4-Dihydroxymandelaldehyde <=> 3,4-Dihydroxymandelate. 3,4-Dihydroxymandelaldehyde + NADP+ + H2O <=> 3,4-Dihydroxymandelate + NADPH + H+ (R04883, EC 1.2.1.5). Catalysed by aldehyde dehydrogenase (NAD(P)+): 104619177, 104627907, 104627908.
* L-Noradrenaline <=> L-Normetanephrine. S-Adenosyl-L-methionine + L-Noradrenaline <=> S-Adenosyl-L-homocysteine + L-Normetanephrine (R02534, EC 2.1.1.6). Catalysed by catechol O-methyltransferase: COMT.
* L-Normetanephrine <=> 3-Methoxy-4-hydroxyphenylglycolaldehyde. L-Normetanephrine + H2O + Oxygen <=> 3-Methoxy-4-hydroxyphenylglycolaldehyde + Ammonia + Hydrogen peroxide (R04893, EC 1.4.3.4). Catalysed by monoamine oxidase: 104627932, 104628001.
* L-Glutamate 5-semialdehyde <=> L-Glutamate. L-Glutamate 5-semialdehyde + NAD+ + H2O <=> L-Glutamate + NADH + H+ (R00245, EC 1.2.1.88). Catalysed by 1-pyrroline-5-carboxylate dehydrogenase: ALDH4A1.
* 3'-Phosphoadenylyl sulfate <=> Adenylyl sulfate. 3'-Phosphoadenylyl sulfate + H2O <=> Adenylyl sulfate + Orthophosphate (R00508, EC 3.1.3.7). Catalysed by 3'(2'), 5'-bisphosphate nucleotidase: BPNT1 (104627257); Golgi-resident PAP phosphatase: BPNT2 (104615230).
* D-Galactose <=> Galactitol. D-Galactose + NADH + H+ <=> Galactitol + NAD+ (R01093, EC 1.1.1.21). Catalysed by aldehyde reductase: 104615085, 104620628, 104621793, 104622611, 104623666, 104623668.
* D-Galactose <=> Galactitol. D-Galactose + NADPH + H+ <=> Galactitol + NADP+ (R01095, EC 1.1.1.21). Catalysed by aldehyde reductase: 104615085, 104620628, 104621793, 104622611, 104623666, 104623668.
* UDP-alpha-D-galactose <=> Lactose. UDP-alpha-D-galactose + D-Glucose <=> UDP + Lactose (R00503, EC 2.4.1.22). Catalysed by beta-1,4-galactosyltransferase 1: B4GALT1; beta-1,4-galactosyltransferase 2: B4GALT2.
* Lactose <=> alpha-D-Glucose + D-Galactose. Lactose + H2O <=> alpha-D-Glucose + D-Galactose (R01678, EC 3.2.1.108, 3.2.1.23). Catalysed by lactase-phlorizin hydrolase: LCT (104616147); beta-galactosidase: GLB1.
* Raffinose <=> Sucrose. Raffinose + H2O <=> D-Galactose + Sucrose (R01103, EC 3.2.1.22). Catalysed by alpha-galactosidase: GLA (104617006).
* Melibiose <=> D-Glucose. Melibiose + H2O <=> D-Galactose + D-Glucose (R01101, EC 3.2.1.22). Catalysed by alpha-galactosidase: GLA.
* D-Gal alpha 1->6D-Gal alpha 1->6D-Glucose <=> D-Galactose. D-Gal alpha 1->6D-Gal alpha 1->6D-Glucose + H2O <=> D-Galactose + Melibiose (R05549, EC 3.2.1.22). Catalysed by alpha-galactosidase: GLA.
* Raffinose <=> Stachyose. Stachyose + H2O <=> Raffinose + D-Galactose (R03634, EC 3.2.1.22). Catalysed by alpha-galactosidase: GLA.
* 1-Alkyl-2-acylglycerol <=> 1-Alkyl-2-acylglycerophosphoethanolamine. CDP-ethanolamine + 1-Alkyl-2-acylglycerol <=> CMP + 1-Alkyl-2-acylglycerophosphoethanolamine (R06364, EC 2.7.8.1). Catalysed by ethanolaminephosphotransferase: SELENOI, 104622322; choline/ethanolamine phosphotransferase: CEPT1.
* sn-Glycerol 3-phosphate <=> Glycerone phosphate. sn-Glycerol 3-phosphate + NAD+ <=> Glycerone phosphate + NADH + H+ (R00842, EC 1.1.1.8). Catalysed by glycerol-3-phosphate dehydrogenase (NAD+): GPD1L (104614785), 104614804, 104617259.
* sn-Glycerol 3-phosphate <=> Glycerol. ATP + Glycerol <=> ADP + sn-Glycerol 3-phosphate (R00847, EC 2.7.1.30). Catalysed by glycerol kinase: GK (104628073).
* sn-Glycerol 3-phosphate <=> Glycerone phosphate. sn-Glycerol 3-phosphate + FAD <=> Glycerone phosphate + FADH2 (R00848, EC 1.1.5.3). Catalysed by glycerol-3-phosphate dehydrogenase: GPD2 (104624271).
* Acylglycerone phosphate <=> O-Alkylglycerone phosphate. Acylglycerone phosphate + Long-chain alcohol <=> O-Alkylglycerone phosphate + Long-chain acid anion (R04311, EC 2.5.1.26). Catalysed by alkyldihydroxyacetonephosphate synthase: AGPS (104622313).
* 1-Alkyl-2-acetyl-sn-glycerol <=> 2-Acetyl-1-alkyl-sn-glycero-3-phosphocholine. CDP-choline + 1-Alkyl-2-acetyl-sn-glycerol <=> CMP + 2-Acetyl-1-alkyl-sn-glycero-3-phosphocholine (R04321, EC 2.7.8.2). Catalysed by diacylglycerol cholinephosphotransferase: CHPT1; choline/ethanolamine phosphotransferase: CEPT1.
* 2-Acetyl-1-alkyl-sn-glycero-3-phosphocholine <=> 1-Organyl-2-lyso-sn-glycero-3-phosphocholine. Acetyl-CoA + 1-Organyl-2-lyso-sn-glycero-3-phosphocholine <=> CoA + 2-Acetyl-1-alkyl-sn-glycero-3-phosphocholine (R03437, EC 2.3.1.67). Catalysed by lysophosphatidylcholine acyltransferase / lyso-PAF acetyltransferase: LPCAT1 (104624726), LPCAT2 (104627814).
* 1-Organyl-2-lyso-sn-glycero-3-phosphocholine <=> 1-Radyl-2-acyl-sn-glycero-3-phosphocholine. Acyl-CoA + 1-Organyl-2-lyso-sn-glycero-3-phosphocholine <=> CoA + 1-Radyl-2-acyl-sn-glycero-3-phosphocholine (R03438, EC 2.3.1.23). Catalysed by lysophosphatidylcholine acyltransferase / lyso-PAF acetyltransferase: LPCAT1, LPCAT2.
* 1-Organyl-2-lyso-sn-glycero-3-phosphocholine <=> 1-Radyl-2-acyl-sn-glycero-3-phosphocholine. 1-Radyl-2-acyl-sn-glycero-3-phosphocholine + H2O <=> 1-Organyl-2-lyso-sn-glycero-3-phosphocholine + Carboxylate (R07387, EC 3.1.1.4). Catalysed by secretory phospholipase A2: PLA2G12A, PLA2G10, PLA2G12B, 104620655, 104621684, 104621685, 104621688, PLA2G1B; cytosolic phospholipase A2: PLA2G4A, 104620980, 104620981, 104620982, PLA2G4F, PLA2G4B, 104623771, 104623772, 104625099, 104625100; calcium-independent phospholipase A2: PLA2G6.
* 2-Acetyl-1-alkyl-sn-glycero-3-phosphocholine <=> 1-Organyl-2-lyso-sn-glycero-3-phosphocholine. 2-Acetyl-1-alkyl-sn-glycero-3-phosphocholine + H2O <=> 1-Organyl-2-lyso-sn-glycero-3-phosphocholine + Acetate (R04452, EC 3.1.1.47). Catalysed by platelet-activating factor acetylhydrolase: PLA2G7 (104618636), PAFAH2 (104625911); platelet-activating factor acetylhydrolase IB subunit alpha: PAFAH1B1 (104615463); platelet-activating factor acetylhydrolase IB subunit beta/gamma: PAFAH1B2 (104625962).
* 1,2-Diacyl-sn-glycerol <=> Phosphatidate. ATP + 1,2-Diacyl-sn-glycerol <=> ADP + Phosphatidate (R02240, EC 2.7.1.107). Catalysed by diacylglycerol kinase (ATP): 104616560, DGKE (104618919), 104619765, DGKD (104620445), DGKQ (104626793), DGKK (104627885).
* N-Acetyl-D-glucosamine 6-phosphate <=> D-Glucosamine 6-phosphate. N-Acetyl-D-glucosamine 6-phosphate + H2O <=> D-Glucosamine 6-phosphate + Acetate (R02059, EC 3.5.1.25). Catalysed by N-acetylglucosamine-6-phosphate deacetylase: AMDHD2 (104623479).
* 3-(Methylthio)propanoate <=> 1,2-Dihydroxy-5-(methylthio)pent-1-en-3-one. 1,2-Dihydroxy-5-(methylthio)pent-1-en-3-one + Oxygen <=> 3-(Methylthio)propanoate + Formate + CO (R07363, EC 1.13.11.53). Catalysed by 1,2-dihydroxy-3-keto-5-methylthiopentene dioxygenase: ADI1.
* Phytic acid <=> 1-Diphosinositol pentakisphosphate. ATP + Phytic acid <=> ADP + 1-Diphosinositol pentakisphosphate (R05799, EC 2.7.4.24). Catalysed by inositol-hexakisphosphate/diphosphoinositol-pentakisphosphate 1-kinase: 104624302, PPIP5K2 (104626190).
* 1-Diphosinositol pentakisphosphate <=> 1D-myo-Inositol 1,5-bis(diphosphate) 2,3,4,6-tetrakisphosphate. ATP + 1-Diphosinositol pentakisphosphate <=> ADP + 1D-myo-Inositol 1,5-bis(diphosphate) 2,3,4,6-tetrakisphosphate (R10548, EC 2.7.4.21). Catalysed by inositol-hexakisphosphate 5-kinase: IP6K2 (104615120), IP6K1 (104620037), IP6K3 (104624915).
* Phytic acid <=> 5-PP-InsP5. ATP + Phytic acid <=> ADP + 5-PP-InsP5 (R09087, EC 2.7.4.21). Catalysed by inositol-hexakisphosphate 5-kinase: IP6K2, IP6K1, IP6K3.
* 5-PP-InsP5 <=> 1D-myo-Inositol 1,5-bis(diphosphate) 2,3,4,6-tetrakisphosphate. ATP + 5-PP-InsP5 <=> ADP + 1D-myo-Inositol 1,5-bis(diphosphate) 2,3,4,6-tetrakisphosphate (R08964, EC 2.7.4.24). Catalysed by inositol-hexakisphosphate/diphosphoinositol-pentakisphosphate 1-kinase: 104624302, PPIP5K2.
* Calcidiol <=> Secalciferol. Calcidiol + 2 Reduced adrenal ferredoxin + 2 H+ + Oxygen <=> Secalciferol + 2 Oxidized adrenal ferredoxin + H2O (R09516, EC 1.14.15.16). Catalysed by vitamin D3 24-hydroxylase: 104624707.
* Calcitriol <=> Calcitetrol. Calcitriol + 2 Reduced adrenal ferredoxin + 2 H+ + Oxygen <=> Calcitetrol + 2 Oxidized adrenal ferredoxin + H2O (R09515, EC 1.14.15.16). Catalysed by vitamin D3 24-hydroxylase: 104624707.
* 1-Acylglycerol <=> 1-Acyl-sn-glycerol 3-phosphate. ATP + 1-Acylglycerol <=> ADP + 1-Acyl-sn-glycerol 3-phosphate (R02757, EC 2.7.1.94). Catalysed by acylglycerol kinase: AGK (104625532).
* 1-Acylglycerol <=> 1,2-Diacyl-sn-glycerol. Acyl-CoA + 1-Acylglycerol <=> CoA + 1,2-Diacyl-sn-glycerol (R03755, EC 2.3.1.22). Catalysed by 2-acylglycerol O-acyltransferase 2: MOGAT2 (104628171); 2-acylglycerol O-acyltransferase 1: MOGAT1 (104618698).
* 1-Acylglycerol <=> 1,2-Diacyl-sn-glycerol. 2,3-Dehydroacyl-CoA + 1-Acylglycerol <=> CoA + 1,2-Diacyl-sn-glycerol (R03756, EC 2.3.1.22). Catalysed by 2-acylglycerol O-acyltransferase 2: MOGAT2; 2-acylglycerol O-acyltransferase 1: MOGAT1.
* Lactosylceramide <=> Globotriaosylceramide. H2O + Globotriaosylceramide <=> D-Galactose + Lactosylceramide (R05961, EC 3.2.1.22). Catalysed by alpha-galactosidase: GLA.
* Globotriaosylceramide <=> Globoside. H2O + Globoside <=> N-Acetyl-D-galactosamine + Globotriaosylceramide (R05963, EC 3.2.1.52). Catalysed by hexosaminidase: HEXB, HEXA.
* Globoside <=> Galactosylgloboside. UDP-D-galactose + Globoside <=> UDP + Galactosylgloboside (R05964, EC 2.4.1.-). Catalysed by beta-1,3-galactosyltransferase 5: B3GALT5.
* Galactosylgloboside <=> Monosialylgalactosylgloboside. CMP-N-acetylneuraminate + Galactosylgloboside <=> CMP + Monosialylgalactosylgloboside (R05967, EC 2.4.3.2). Catalysed by beta-galactoside alpha-2,3-sialyltransferase (sialyltransferase 4A): 104628369.
* Globoside <=> IV4-alpha-Gal-Gb4Cer. UDP-D-galactose + Globoside <=> UDP + IV4-alpha-Gal-Gb4Cer (R11376, EC 2.4.1.228). Catalysed by lactosylceramide 4-alpha-galactosyltransferase: 104614123, 104617102.
* IV4-alpha-Gal-Gb4Cer <=> NORint. UDP-N-acetyl-D-galactosamine + IV4-alpha-Gal-Gb4Cer <=> UDP + NORint (R11379, EC 2.4.1.79). Catalysed by galactosylgalactosylglucosylceramide beta-D-acetylgalactosaminyltransferase: B3GALNT1.
* NORint <=> NOR2 antigen. UDP-D-galactose + NORint <=> UDP + NOR2 antigen (R11377, EC 2.4.1.228). Catalysed by lactosylceramide 4-alpha-galactosyltransferase: 104614123, 104617102.
* GM1 <=> GD1a. CMP-N-acetylneuraminate + GM1 <=> CMP + GD1a (R05942, EC 2.4.3.2). Catalysed by beta-galactoside alpha-2,3-sialyltransferase (sialyltransferase 4A): 104628369.
* GD1a <=> GT1a. CMP-N-acetylneuraminate + GD1a <=> CMP + GT1a (R05943, EC 2.4.3.-). Catalysed by alpha-N-acetyl-neuraminate alpha-2,8-sialyltransferase (sialyltransferase 8E): 104618265.
* GM2 <=> GM1. GM1 + H2O <=> GM2 + D-Galactose (R06010, EC 3.2.1.23). Catalysed by beta-galactosidase: GLB1.
* GM3 <=> GM2. GM2 + H2O <=> GM3 + N-Acetyl-D-galactosamine (R06004, EC 3.2.1.52). Catalysed by hexosaminidase: HEXB, HEXA.
* GD1b <=> GT1b. CMP-N-acetylneuraminate + GD1b <=> CMP + GT1b (R05949, EC 2.4.3.2). Catalysed by beta-galactoside alpha-2,3-sialyltransferase (sialyltransferase 4A): 104628369.
* GT1b <=> GQ1b. CMP-N-acetylneuraminate + GT1b <=> CMP + GQ1b (R05950, EC 2.4.99.-). Catalysed by alpha-N-acetyl-neuraminate alpha-2,8-sialyltransferase (sialyltransferase 8E): 104618265.
* Choline phosphate <=> Choline. Choline phosphate + H2O <=> Choline + Orthophosphate (R06871, EC 3.1.3.75). Catalysed by phosphoethanolamine/phosphocholine phosphatase: PHOSPHO1 (104628746).
* Phosphatidylethanolamine <=> Phosphatidate. Phosphatidylethanolamine + H2O <=> Ethanolamine + Phosphatidate (R02051, EC 3.1.4.4). Catalysed by phospholipase D1/2: PLD1; phospholipase D3/4: PLD4, PLD3.
* Phosphatidylethanolamine <=> Phosphatidylserine. Phosphatidylethanolamine + L-Serine <=> Phosphatidylserine + Ethanolamine (R07376, EC 2.7.8.29). Catalysed by phosphatidylserine synthase 2: PTDSS2 (104618264).
* CDP-diacylglycerol <=> Phosphatidylglycerophosphate. CDP-diacylglycerol + sn-Glycerol 3-phosphate <=> CMP + Phosphatidylglycerophosphate (R01801, EC 2.7.8.5). Catalysed by CDP-diacylglycerol---glycerol-3-phosphate 3-phosphatidyltransferase: PGS1 (104626326).
* CDP-diacylglycerol + Phosphatidylglycerol <=> Cardiolipin. Phosphatidylglycerol + CDP-diacylglycerol <=> Cardiolipin + CMP (R02030, EC 2.7.8.41). Catalysed by cardiolipin synthase (CMP-forming): CRLS1 (104614927).
* D-Glucose 6-phosphate <=> D-Glucose. ATP + D-Glucose <=> ADP + D-Glucose 6-phosphate (R00299, EC 2.7.1.1, 2.7.1.2). Catalysed by hexokinase: 104620301, HKDC1, HK1; glucokinase: GCK.
* D-Glucose 6-phosphate <=> D-Glucose. D-Glucose 6-phosphate + H2O <=> D-Glucose + Orthophosphate (R00303, EC 3.1.3.9). Catalysed by glucose-6-phosphatase: G6PC2, G6PC3, G6PC1.
* D-Glucose 6-phosphate <=> D-Fructose 6-phosphate (R00771, EC 5.3.1.9). Catalysed by glucose-6-phosphate isomerase: GPI.
* Lactosylceramide <=> Glucosylceramide. Lactosylceramide + H2O <=> Glucosylceramide + D-Galactose (R03355, EC 3.2.1.23). Catalysed by beta-galactosidase: GLB1.
* Asialo-GM1 <=> GM1b. CMP-N-acetylneuraminate + Asialo-GM1 <=> CMP + GM1b (R05957, EC 2.4.3.2). Catalysed by beta-galactoside alpha-2,3-sialyltransferase (sialyltransferase 4A): 104628369.
* GM1b <=> GD1c. CMP-N-acetylneuraminate + GM1b <=> CMP + GD1c (R05958). Catalysed by alpha-N-acetyl-neuraminate alpha-2,8-sialyltransferase (sialyltransferase 8E): 104618265.
* Lactosylceramide <=> Lactosylceramide sulfate. 3'-Phosphoadenylyl sulfate + Lactosylceramide <=> Adenosine 3',5'-bisphosphate + Lactosylceramide sulfate (R12960, EC 2.8.2.11). Catalysed by galactosylceramide sulfotransferase: GAL3ST1.
* Lactosylceramide sulfate <=> Gangliotriaosylceramide-II3 sulfate. Gangliotriaosylceramide-II3 sulfate + H2O <=> Lactosylceramide sulfate + N-Acetyl-D-galactosamine (R12963, EC 3.2.1.52). Catalysed by hexosaminidase: HEXB, HEXA.
* Lactosylceramide <=> Lactosylceramide sulfate. Lactosylceramide sulfate + H2O <=> Lactosylceramide + Sulfate (R12961, EC 3.1.6.8). Catalysed by arylsulfatase A: ARSA.
* Glutathione <=> Cys-Gly. Glutathione + H2O <=> Cys-Gly + L-Glutamate (R00494, EC 3.4.19.13). Catalysed by gamma-glutamyltranspeptidase / glutathione hydrolase: 104616877; gamma-glutamyltranspeptidase / glutathione hydrolase / leukotriene-C4 hydrolase: GGT1 (104620222), GGT5 (104620224).
* Cys-Gly <=> Glycine + L-Cysteine. Cys-Gly + H2O <=> L-Cysteine + Glycine (R00899, EC 3.4.11.1). Catalysed by cytosol aminopeptidase: LAP3 (104620897).
* Glutathione <=> (5-L-Glutamyl)-L-amino acid. Glutathione + L-Amino acid <=> Cys-Gly + (5-L-Glutamyl)-L-amino acid (R01262, EC 2.3.2.2). Catalysed by gamma-glutamyltranspeptidase / glutathione hydrolase: 104616877; gamma-glutamyltranspeptidase / glutathione hydrolase / leukotriene-C4 hydrolase: GGT1, GGT5.
* (5-L-Glutamyl)-L-amino acid <=> 5-Oxoproline. (5-L-Glutamyl)-L-amino acid <=> 5-Oxoproline + L-Amino acid (R03749, EC 4.3.2.9). Catalysed by gamma-glutamylcyclotransferase: GGCT.
* Glutathione <=> R-S-Glutathione. RX + Glutathione <=> Halide + R-S-Glutathione (R03522, EC 2.5.1.18). Catalysed by glutathione S-transferase: 104614630, 104614949, 104615089, MGST1 (104615680), 104618922, 104619330, 104622491, MGST2 (104624961), MGST3 (104627478); prostaglandin-H2 D-isomerase / glutathione transferase: HPGDS (104627759); glutathione S-transferase kappa 1: GSTK1 (104619087); glutathione transferase: LANCL1 (104617446).
* R-S-Glutathione <=> R-S-Cysteinylglycine. R-S-Glutathione + H2O <=> R-S-Cysteinylglycine + L-Glutamate (R03916, EC 2.3.2.2). Catalysed by gamma-glutamyltranspeptidase / glutathione hydrolase: 104616877; gamma-glutamyltranspeptidase / glutathione hydrolase / leukotriene-C4 hydrolase: GGT1, GGT5.
* R-S-Cysteinylglycine <=> S-Substituted L-cysteine. R-S-Cysteinylglycine + H2O <=> S-Substituted L-cysteine + Glycine (R04951, EC 3.4.11.1). Catalysed by cytosol aminopeptidase: LAP3.
* Glutathione disulfide <=> Glutathione. 2 Glutathione + NADP+ <=> Glutathione disulfide + NADPH + H+ (R00115, EC 1.8.1.7). Catalysed by glutathione reductase (NADPH): GSR (104622049).
* Glutathione <=> 5-Oxoproline + Cys-Gly. Glutathione <=> Cys-Gly + 5-Oxoproline (R11861, EC 4.3.2.7). Catalysed by glutathione-specific gamma-glutamylcyclotransferase: CHAC2 (104613667), CHAC1 (104620203).
* Glutathione disulfide <=> Glutathione. Hydrogen peroxide + 2 Glutathione <=> Glutathione disulfide + 2 H2O (R00274, EC 1.11.1.9). Catalysed by glutathione peroxidase: GPX8 (104617898), GPX7 (104622648), GPX1 (104626188), GPX3 (104628727).
* Glutathione disulfide <=> Glutathione. Insulin + 2 Glutathione <=> Reduced insulin + Glutathione disulfide (R02824, EC 1.8.4.2). Catalysed by protein-disulfide reductase (glutathione): TXNDC12 (104614553).
* Glutathione disulfide <=> Glutathione. Lipid hydroperoxide + 2 Glutathione <=> Lipid + Glutathione disulfide + 2 H2O (R03167, EC 1.11.1.12). Catalysed by phospholipid-hydroperoxide glutathione peroxidase: GPX4 (104626575).
* Glutathione disulfide <=> Glutathione. Protein dithiol + Glutathione disulfide <=> Protein disulfide + 2 Glutathione (R03915, EC 1.8.4.2). Catalysed by protein-disulfide reductase (glutathione): TXNDC12.
* Glutathione disulfide <=> Glutathione. 2 Glutathione + ROOH <=> Glutathione disulfide + H2O + ROH (R12578, EC 1.11.1.27). Catalysed by peroxiredoxin 6: PRDX6.
* Lc4Cer <=> 3'-isoLM1. CMP-N-acetylneuraminate + Lc4Cer <=> CMP + 3'-isoLM1 (R06153, EC 2.4.3.6). Catalysed by N-acetyllactosaminide alpha-2,3-sialyltransferase (sialyltransferase 6): 104627116; beta-galactoside alpha-2,3-sialyltransferase (sialyltransferase 4C): ST3GAL4 (104628400).
* 3'-isoLM1 <=> Fuc-3'-isoLM1. GDP-L-fucose + 3'-isoLM1 <=> GDP + Fuc-3'-isoLM1 (R06165, EC 2.4.1.65). Catalysed by galactoside 3(4)-fucosyltransferase 3: 104625518.
* IV2Fuc-Lc4Cer <=> IV2Fuc,III4Fuc-Lc4Cer. GDP-L-fucose + IV2Fuc-Lc4Cer <=> GDP + IV2Fuc,III4Fuc-Lc4Cer (R06163, EC 2.4.1.65). Catalysed by galactoside 3(4)-fucosyltransferase 3: 104625518.
* Type IB glycolipid <=> BLeb glycolipid. GDP-L-fucose + Type IB glycolipid <=> GDP + BLeb glycolipid (R06164, EC 2.4.1.65). Catalysed by galactoside 3(4)-fucosyltransferase 3: 104625518.
